Lysine metabolism in Salmonella enterica subsp enterica serovar Agona str 19 F 03
Subsystem of AGORA2 Salmonella enterica subsp enterica serovar Agona str 19 F 03, a genome-scale metabolic model of Salmonella enterica subsp enterica serovar Agona str 19 F 03, version 2.01. It holds 22 reactions and 24 genes.

1. 2-oxodipate:lipoamide 2-oxidoreductase(decarboxylating and acceptor-succinylating)
   2-oxoadipate(2-) + Coenzyme A + Nicotinamide adenine dinucleotide → Carbon dioxide + glutaryl-CoA(5-) + Nicotinamide adenine dinucleotide - reduced  (cytosol)
   Genes: WP_000972961.1

2. Lysine biosynthesis AAA pathway 2/AcetylCoA to Lysine
   N2-Acetyl-L-aminoadipyl-delta-phosphate + Nicotinamide adenine dinucleotide phosphate - reduced → N2-Acetyl-L-aminoadipate semialdehyde + Nicotinamide adenine dinucleotide phosphate + hydrogenphosphate  (cytosol)
   Genes: WP_001289141.1 or WP_000799940.1 or SA19_RS09260

3. N2-(D-1-carboxylethyl)-L-lysine:NADP+ oxidoreductase (L-lysine-forming)
   Water + Lysopine + Nicotinamide adenine dinucleotide phosphate ⇌ proton + L-lysine + Nicotinamide adenine dinucleotide phosphate - reduced + Pyruvate  (cytosol)
   Genes: SA19_RS16030 or WP_000412193.1

4. Lysine 2,3-aminomutase (EC 5.4.3.2)
   L-lysine ⇌ (3S)-3,6-Diaminohexanoate  (cytosol)
   Genes: SA19_RS08570

5. lysine decarboxylase, EC 4.1.1.18
   proton + L-lysine → 1,5-Diaminopentane + Carbon dioxide  (cytosol)
   Genes: (WP_001278580.1 or WP_000978690.1) or SA19_RS10610 or SA19_RS26230

6. Cadaverine aminotranferase
   1,5-Diaminopentane + 2-Oxoglutarate → L-glutamate + Water + proton + Piperideine  (cytosol)

7. 5-aminopentanoate:2-oxoglutarate aminotransferase, EC 2.6.1.48
   5-Aminopentanoate + 2-Oxoglutarate ⇌ L-glutamate + 5-Oxopentanoate  (cytosol)

8. succinyldiaminopimelate transaminase, EC 2.6.1.17
   2-Oxoglutarate + N-Succinyl-LL-2,6-diaminoheptanedioate ⇌ L-glutamate + N-Succinyl-2-L-amino-6-oxoheptanedioate  (cytosol)
   Genes: 1265668.3.911_8.peg

9. glutarate-semialdehyde:NAD+ oxidoreductase, EC 1.2.1.20
   Water + Nicotinamide adenine dinucleotide + 5-Oxopentanoate ⇌ Glutarate + 2 proton + Nicotinamide adenine dinucleotide - reduced  (cytosol)

10. glutaryl-CoA synthetase, EC 6.2.1.6
   ATP + Coenzyme A + Glutarate → ADP + glutaryl-CoA(5-) + hydrogenphosphate  (cytosol)

11. Piperideine dehydrogenase, EC 1.5.1
   2 Water + Nicotinamide adenine dinucleotide + Piperideine → 5-Aminopentanoate + proton + Nicotinamide adenine dinucleotide - reduced  (cytosol)

12. Lysine racemase
   L-lysine ⇌ D-lysine  (cytosol)
   Genes: SA19_RS24380 or SA19_RS20920

13. D-2,6-Diaminohexanoic acid 5,6-aminomutase
   D-lysine ⇌ 2,5-Diaminohexanoate  (cytosol)
   Genes: WP_000045270.1

14. 4-hydroxy-tetrahydrodipicolinate synthase
   L-Aspartate 4-semialdehyde + Pyruvate ⇌ 4-hydroxy-tetrahydrodipicolinate + Water + proton  (cytosol)
   Genes: 1265668.3.2457.peg

15. 4-hydroxy-tetrahydrodipicolinate reductase
   4-hydroxy-tetrahydrodipicolinate + proton + Nicotinamide adenine dinucleotide - reduced ⇌ Water + Nicotinamide adenine dinucleotide + 2,3,4,5-Tetrahydrodipicolinate  (cytosol)
   Genes: 1265668.3.143.peg

16. tetrahydrodipicolinate succinylase, EC 2.3.1.117
   Water + Succinyl-CoA + 2,3,4,5-Tetrahydrodipicolinate → Coenzyme A + N-Succinyl-2-L-amino-6-oxoheptanedioate  (cytosol)
   Genes: 1265668.3.4334.peg

17. N-acetyl-L,L-diaminopimelate deacetylase, EC 3.5.1.47
   Water + N6-Acetyl-LL-2,6-diaminoheptanedioate ⇌ LL-2,6-Diaminoheptanedioate + Acetate  (cytosol)
   Genes: 1265668.3.3862_17.peg

18. diaminopimelate epimerase, EC 5.1.1.7
   LL-2,6-Diaminoheptanedioate ⇌ meso-2,6-Diaminoheptanedioate  (cytosol)
   Genes: SA19_RS24215 or WP_001160671.1

19. diaminopimelate decarboxylase, EC 4.1.1.20
   meso-2,6-Diaminoheptanedioate + proton → Carbon dioxide + L-lysine  (cytosol)
   Genes: 1265668.3.4253_21.peg

20. HMR 6975, EC 2.1.1.43
   S-Adenosyl-L-methionine + Peptidyl-L-lysine → Protein N6-Methyl-L-Lysine + S-Adenosyl-L-homocysteine  (cytosol)
   Genes: SA19_RS11170

21. S-Adenosyl-L-Methionine:Cytochrome-C-L-Lysine N6-Methyltransferase, EC 2.1.1.43
   Protein N6-Methyl-L-Lysine + S-Adenosyl-L-methionine → Protein N6,N6-dimethyl-L-lysine + S-Adenosyl-L-homocysteine  (cytosol)
   Genes: SA19_RS11170

22. succinyl-diaminopimelate desuccinylase, EC 3.5.1.18
   Water + N-Succinyl-LL-2,6-diaminoheptanedioate → LL-2,6-Diaminoheptanedioate + Succinate  (cytosol)
   Genes: 1265668.3.2451.peg

Genes: WP_000972961.1, 1265668.3.143.peg, 1265668.3.2457.peg, WP_001289141.1, WP_000799940.1, SA19_RS09260, SA19_RS16030, WP_000412193.1, WP_000045270.1, 1265668.3.3862_17.peg, 1265668.3.4253_21.peg, SA19_RS24215, WP_001160671.1, SA19_RS11170, SA19_RS08570, WP_001278580.1, WP_000978690.1, SA19_RS10610, SA19_RS26230, SA19_RS24380, SA19_RS20920, 1265668.3.2451.peg, 1265668.3.911_8.peg, 1265668.3.4334.peg